A KEGG organism pathway
Organism: Halomonas sp. SH5A2 (Prokaryotes > Bacteria > other Gammaproteobacteria > Halomonas)
Projected from a reference pathway through KEGG orthologs, so not all of it need apply to this organism.

[Reactions]
- di-trans,poly-cis-Undecaprenyl diphosphate => di-trans,poly-cis-Undecaprenyl phosphate. di-trans,poly-cis-Undecaprenyl diphosphate + H2O <=> di-trans,poly-cis-Undecaprenyl phosphate + Orthophosphate (R05627, EC 3.6.1.27). Catalysed by undecaprenyl-diphosphatase: HXW73_17570; undecaprenyl-diphosphatase: HXW73_01115.
- UDP-N-acetyl-alpha-D-glucosamine => UDP-2-acetamido-4-dehydro-2,6-dideoxyglucose. UDP-N-acetyl-alpha-D-glucosamine <=> UDP-2-acetamido-4-dehydro-2,6-dideoxyglucose + H2O (R10266, EC 4.2.1.135). Catalysed by UDP-N-acetylglucosamine 4,6-dehydratase: HXW73_05245, HXW73_05285.
- UDP-D-glucose + 1,2-Diacyl-sn-glycerol => alpha-Glc-DAG. UDP-D-glucose + 1,2-Diacyl-sn-glycerol <=> UDP + alpha-Glc-DAG (R12902, EC 2.4.1.337). Catalysed by 1,2-diacylglycerol 3-alpha-glucosyltransferase: HXW73_04770.

The pathway described above: Teichoic acid biosynthesis - Halomonas sp. SH5A2
KEGG pathway hash00552
Class: Metabolism > Glycan biosynthesis and metabolism
